Pathway: Biosynthesis of cofactors - Phaeobacter inhibens 2.10 (part 2 of 2)
KEGG pathway pgl01240
Organism: Phaeobacter inhibens 2.10 (Prokaryotes > Bacteria > Alphaproteobacteria > Phaeobacter)
Derived from the reference map by orthology, which does not show that the pathway is active here.

[Heme biosynthesis, plants and bacteria, glutamate => heme (module M00121, partly present)]
9. Protoporphyrinogen IX => Protoporphyrin. Protoporphyrinogen IX + 3 Acceptor <=> Protoporphyrin + 3 Reduced acceptor (R12605, EC 1.3.99.-). Catalysed by protoporphyrinogen IX oxidase: PGA2_c33330.
10. Protoporphyrin => Heme. Protoporphyrin + Fe2+ <=> Heme + 2 H+ (R00310, EC 4.98.1.1). Catalysed by protoporphyrin/coproporphyrin ferrochelatase: hemH (PGA2_c32950).

[Riboflavin biosynthesis, plants and bacteria, GTP => riboflavin/FMN/FAD (module M00125, partly present)]
1. GTP => 2,5-Diamino-6-(5-phospho-D-ribosylamino)pyrimidin-4(3H)-one. GTP + 4 H2O <=> Formate + 2,5-Diamino-6-(5-phospho-D-ribosylamino)pyrimidin-4(3H)-one + 2 Orthophosphate (R00425, EC 3.5.4.25). Catalysed by GTP cyclohydrolase II: PGA2_c31610; 3,4-dihydroxy 2-butanone 4-phosphate synthase / GTP cyclohydrolase II: ribB (PGA2_c08660).
2. 2,5-Diamino-6-(5-phospho-D-ribosylamino)pyrimidin-4(3H)-one => 5-Amino-6-(5'-phosphoribosylamino)uracil. 2,5-Diamino-6-(5-phospho-D-ribosylamino)pyrimidin-4(3H)-one + H2O <=> 5-Amino-6-(5'-phosphoribosylamino)uracil + Ammonia (R03459, EC 3.5.4.26). Catalysed by diaminohydroxyphosphoribosylaminopyrimidine deaminase / 5-amino-6-(5-phosphoribosylamino)uracil reductase: ribD (PGA2_c08610).
3. 5-Amino-6-(5'-phosphoribosylamino)uracil => 5-Amino-6-(5'-phospho-D-ribitylamino)uracil. 5-Amino-6-(5'-phospho-D-ribitylamino)uracil + NADP+ <=> 5-Amino-6-(5'-phosphoribosylamino)uracil + NADPH + H+ (R03458, EC 1.1.1.193). Catalysed by diaminohydroxyphosphoribosylaminopyrimidine deaminase / 5-amino-6-(5-phosphoribosylamino)uracil reductase: ribD.
4. 5-Amino-6-(5'-phospho-D-ribitylamino)uracil => 5-Amino-6-(1-D-ribitylamino)uracil. Reaction R07280. No gene is listed for this step.
5. New starting compound: D-Ribulose 5-phosphate => L-3,4-Dihydroxybutan-2-one 4-phosphate. D-Ribulose 5-phosphate <=> L-3,4-Dihydroxybutan-2-one 4-phosphate + Formate (R07281, EC 4.1.99.12). Catalysed by 3,4-dihydroxy 2-butanone 4-phosphate synthase / GTP cyclohydrolase II: ribB.
6. 5-Amino-6-(1-D-ribitylamino)uracil + L-3,4-Dihydroxybutan-2-one 4-phosphate => 6,7-Dimethyl-8-(D-ribityl)lumazine. 5-Amino-6-(1-D-ribitylamino)uracil + L-3,4-Dihydroxybutan-2-one 4-phosphate <=> 6,7-Dimethyl-8-(D-ribityl)lumazine + 2 H2O + Orthophosphate (R04457, EC 2.5.1.78). Catalysed by 6,7-dimethyl-8-ribityllumazine synthase: ribH1 (PGA2_c08670), ribH2 (PGA2_c32230).
7. 6,7-Dimethyl-8-(D-ribityl)lumazine => Riboflavin. 2 6,7-Dimethyl-8-(D-ribityl)lumazine <=> Riboflavin + 5-Amino-6-(1-D-ribitylamino)uracil (R00066, EC 2.5.1.9). Catalysed by riboflavin synthase: ribE (PGA2_c08650).
8. Riboflavin => FMN. ATP + Riboflavin <=> ADP + FMN (R00549, EC 2.7.1.26). Catalysed by riboflavin kinase / FMN adenylyltransferase: ribF (PGA2_c22990).
9. FMN => FAD. ATP + FMN <=> Diphosphate + FAD (R00161, EC 2.7.7.2). Catalysed by riboflavin kinase / FMN adenylyltransferase: ribF.

[Tetrahydrofolate biosynthesis, mediated by ribA and trpF, GTP => THF (module M00840, partly present)]
1. GTP => 2,5-Diamino-6-(5-phospho-D-ribosylamino)pyrimidin-4(3H)-one. Reaction R00425 (PGA2_c31610, ribB), as in step 1 of module M00125.
2. 2,5-Diamino-6-(5-phospho-D-ribosylamino)pyrimidin-4(3H)-one => Dihydroneopterin phosphate. Reaction R11072. No gene is listed for this step.
3. Dihydroneopterin phosphate => 7,8-Dihydroneopterin. Reaction R04621. No gene is listed for this step.
4. 7,8-Dihydroneopterin => 6-(Hydroxymethyl)-7,8-dihydropterin. 7,8-Dihydroneopterin <=> Glycolaldehyde + 6-(Hydroxymethyl)-7,8-dihydropterin (R03504, EC 4.1.2.25). Catalysed by 7,8-dihydroneopterin aldolase/epimerase/oxygenase: PGA2_c06090.
5. 6-(Hydroxymethyl)-7,8-dihydropterin => 6-Hydroxymethyl-7,8-dihydropterin diphosphate. ATP + 6-(Hydroxymethyl)-7,8-dihydropterin <=> AMP + 6-Hydroxymethyl-7,8-dihydropterin diphosphate (R03503, EC 2.7.6.3). Catalysed by 2-amino-4-hydroxy-6-hydroxymethyldihydropteridine diphosphokinase: folK (PGA2_c29900).
6. From the product of step 4: 6-(Hydroxymethyl)-7,8-dihydropterin => Dihydropteroate. 6-(Hydroxymethyl)-7,8-dihydropterin + 4-Aminobenzoate <=> Dihydropteroate + H2O (R03066, EC 2.5.1.15). Catalysed by dihydropteroate synthase: folP (PGA2_c06100).
7. From the product of step 5: 6-Hydroxymethyl-7,8-dihydropterin diphosphate => Dihydropteroate. 6-Hydroxymethyl-7,8-dihydropterin diphosphate + 4-Aminobenzoate <=> Diphosphate + Dihydropteroate (R03067, EC 2.5.1.15). Catalysed by dihydropteroate synthase: folP.
8. Dihydropteroate => Dihydrofolate. ATP + Dihydropteroate + L-Glutamate <=> ADP + Orthophosphate + Dihydrofolate (R02237, EC 6.3.2.12, 6.3.2.17). Catalysed by dihydrofolate synthase / folylpolyglutamate synthase: folC (PGA2_c01010).
9. Dihydrofolate <=> Tetrahydrofolate. Tetrahydrofolate + NAD+ <=> Dihydrofolate + NADH + H+ (R00936, EC 1.5.1.3). Catalysed by dihydrofolate reductase: folA (PGA2_c20020). Alternatively: Tetrahydrofolate + NADP+ <=> Dihydrofolate + NADPH + H+ (R00939, EC 1.5.1.3). Catalysed by dihydrofolate reductase: folA.

[De novo pyrimidine biosynthesis, glutamine (+ PRPP) => UMP (module M00051, partly present)]
1. L-Glutamine => Carbamoyl phosphate. 2 ATP + L-Glutamine + HCO3- + H2O <=> 2 ADP + Orthophosphate + L-Glutamate + Carbamoyl phosphate (R00575, EC 6.3.5.5). Catalysed by carbamoyl-phosphate synthase large subunit: carB (PGA2_c22570); carbamoyl-phosphate synthase small subunit: carA (PGA2_c06230).
2. Carbamoyl phosphate => N-Carbamoyl-L-aspartate. Carbamoyl phosphate + L-Aspartate <=> Orthophosphate + N-Carbamoyl-L-aspartate (R01397, EC 2.1.3.2). Catalysed by aspartate carbamoyltransferase catalytic subunit: pyrB (PGA2_c02640).
3. N-Carbamoyl-L-aspartate => (S)-Dihydroorotate. (S)-Dihydroorotate + H2O <=> N-Carbamoyl-L-aspartate (R01993, EC 3.5.2.3). Catalysed by dihydroorotase: pyrC1 (PGA2_c02610), pyrC2 (PGA2_c10760).
4. (S)-Dihydroorotate => Orotate. (S)-Dihydroorotate + Quinone <=> Orotate + Hydroquinone (R01868, EC 1.3.5.2). Catalysed by dihydroorotate dehydrogenase: pyrD (PGA2_c12140).
5. Orotate + 5-Phospho-alpha-D-ribose 1-diphosphate => Orotidine 5'-phosphate. Orotidine 5'-phosphate + Diphosphate <=> Orotate + 5-Phospho-alpha-D-ribose 1-diphosphate (R01870, EC 2.4.2.10). Catalysed by orotate phosphoribosyltransferase: PGA2_c10750.
6. Orotidine 5'-phosphate => UMP. Orotidine 5'-phosphate <=> UMP + CO2 (R00965, EC 4.1.1.23). Catalysed by orotidine-5'-phosphate decarboxylase: pyrF (PGA2_c30720).

[Ubiquinone biosynthesis, prokaryotes, chorismate (+ polyprenyl-PP) => ubiquinol (module M00117, partly present)]
1. Chorismate <=> 4-Hydroxybenzoate. Reaction R01302. No gene is listed for this step.
2. 4-Hydroxybenzoate + all-trans-Polyprenyl diphosphate => 4-Hydroxy-3-polyprenylbenzoate. all-trans-Polyprenyl diphosphate + 4-Hydroxybenzoate <=> 4-Hydroxy-3-polyprenylbenzoate + Diphosphate (R05000, EC 2.5.1.39). Catalysed by 4-hydroxybenzoate polyprenyltransferase: ubiA (PGA2_c02530).
3. 4-Hydroxy-3-polyprenylbenzoate => 2-Polyprenylphenol. Reaction R04985. No gene is listed for this step.
4. 2-Polyprenylphenol => 2-Polyprenyl-6-hydroxyphenol. Reaction R08768. No gene is listed for this step.
5. 2-Polyprenyl-6-hydroxyphenol => 2-Polyprenyl-6-methoxyphenol. 2-Polyprenyl-6-hydroxyphenol + S-Adenosyl-L-methionine <=> 2-Polyprenyl-6-methoxyphenol + S-Adenosyl-L-homocysteine (R08769, EC 2.1.1.222). Catalysed by 2-polyprenyl-6-hydroxyphenyl methylase / 3-demethylubiquinone-9 3-methyltransferase: ubiG (PGA2_c32890).
6. 2-Polyprenyl-6-methoxyphenol => 2-Methoxy-6-all-trans-polyprenyl-1,4-benzoquinol. 2-Polyprenyl-6-methoxyphenol + Oxygen <=> 2-Methoxy-6-all-trans-polyprenyl-1,4-benzoquinol + H2O (R12658, EC 1.14.13.-). Catalysed by 2-octaprenyl-6-methoxyphenol hydroxylase: PGA2_c06180, PGA2_c31530.
7. 2-Methoxy-6-all-trans-polyprenyl-1,4-benzoquinol => 5-Methoxy-2-methyl-3-(all-trans-polyprenyl)benzene-1,4-diol. S-Adenosyl-L-methionine + 2-Methoxy-6-all-trans-polyprenyl-1,4-benzoquinol <=> S-Adenosyl-L-homocysteine + 5-Methoxy-2-methyl-3-(all-trans-polyprenyl)benzene-1,4-diol (R09737, EC 2.1.1.201). Catalysed by demethylmenaquinone methyltransferase / 2-methoxy-6-polyprenyl-1,4-benzoquinol methylase: ubiE (PGA2_c34660).
8. 5-Methoxy-2-methyl-3-(all-trans-polyprenyl)benzene-1,4-diol => 3-Demethylubiquinol. Reaction R12067. No gene is listed for this step.
9. 3-Demethylubiquinol => Ubiquinol. S-Adenosyl-L-methionine + 3-Demethylubiquinol <=> S-Adenosyl-L-homocysteine + Ubiquinol (R12657, EC 2.1.1.64). Catalysed by 2-polyprenyl-6-hydroxyphenyl methylase / 3-demethylubiquinone-9 3-methyltransferase: ubiG.

[Pyridoxal phosphate biosynthesis, erythrose-4P => pyridoxal-P (module M00124, partly present)]
1. D-Erythrose 4-phosphate <=> 4-Phospho-D-erythronate. Reaction R01825. No gene is listed for this step.
2. 4-Phospho-D-erythronate <=> 2-Oxo-3-hydroxy-4-phosphobutanoate. Reaction R04210. No gene is listed for this step.
3. 2-Oxo-3-hydroxy-4-phosphobutanoate <=> O-Phospho-4-hydroxy-L-threonine. O-Phospho-4-hydroxy-L-threonine + 2-Oxoglutarate <=> 2-Oxo-3-hydroxy-4-phosphobutanoate + L-Glutamate (R05085, EC 2.6.1.52). Catalysed by phosphoserine aminotransferase: serC (PGA2_c34340).
4. O-Phospho-4-hydroxy-L-threonine => 2-Amino-3-oxo-4-phosphonooxybutyrate. O-Phospho-4-hydroxy-L-threonine + NAD+ <=> 2-Amino-3-oxo-4-phosphonooxybutyrate + NADH + H+ (R05681, EC 1.1.1.262). Catalysed by 4-hydroxythreonine-4-phosphate dehydrogenase: pdxA (PGA2_c18560).
5. 2-Amino-3-oxo-4-phosphonooxybutyrate => 3-Amino-2-oxopropyl phosphate. 2-Amino-3-oxo-4-phosphonooxybutyrate <=> 3-Amino-2-oxopropyl phosphate + CO2 (R07406, EC 1.1.1.262). Catalysed by 4-hydroxythreonine-4-phosphate dehydrogenase: pdxA.
6. 3-Amino-2-oxopropyl phosphate => Pyridoxine phosphate. 3-Amino-2-oxopropyl phosphate + 1-Deoxy-D-xylulose 5-phosphate <=> Pyridoxine phosphate + Orthophosphate + 2 H2O (R05838, EC 2.6.99.2). Catalysed by pyridoxine 5-phosphate synthase: pdxJ (PGA2_c29860).
7. Pyridoxine phosphate => Pyridoxal phosphate. Pyridoxine phosphate + Oxygen <=> Hydrogen peroxide + Pyridoxal phosphate (R00278, EC 1.4.3.5). Catalysed by pyridoxamine 5'-phosphate oxidase: pdxH (PGA2_c16620).

[NAD biosynthesis, tryptophan => quinolinate => NAD (module M00912, partly present)]
1. L-Tryptophan => L-Formylkynurenine. L-Tryptophan + Oxygen <=> L-Formylkynurenine (R00678, EC 1.13.11.11). Catalysed by tryptophan 2,3-dioxygenase: kynA (PGA2_c09840).
2. L-Formylkynurenine => L-Kynurenine. Reaction R01959. No gene is listed for this step.
3. L-Kynurenine => 3-Hydroxy-L-kynurenine. Reaction R01960. No gene is listed for this step.
4. 3-Hydroxy-L-kynurenine => 3-Hydroxyanthranilate. 3-Hydroxy-L-kynurenine + H2O <=> 3-Hydroxyanthranilate + L-Alanine (R02668, EC 3.7.1.3). Catalysed by kynureninase: kynU (PGA2_c09850).
5. 3-Hydroxyanthranilate => 2-Amino-3-carboxymuconate semialdehyde. Reaction R02665. No gene is listed for this step.
6. 2-Amino-3-carboxymuconate semialdehyde => Quinolinate. Quinolinate + H2O <=> 2-Amino-3-carboxymuconate semialdehyde (R04293). Non-enzymatic.
7. Quinolinate => Nicotinate D-ribonucleotide. Reaction R03348 (nadC), as in step 3 of module M00115.
8. Nicotinate D-ribonucleotide => Deamino-NAD+. Reaction R03005 (PGA2_c24320), as in step 4 of module M00115.
9. Deamino-NAD+ => NAD+. Reaction R00189 (nadE), as in step 5 of module M00115.

[Thiamine biosynthesis, prokaryotes, AIR (+ DXP/glycine) => TMP/TPP (module M00895, partly present)]
1. Sulfur-carrier protein => Adenylyl-[sulfur-carrier protein]. Reaction R07459. No gene is listed for this step.
2. Adenylyl-[sulfur-carrier protein] => Thiocarboxy-[sulfur-carrier protein]. Reaction R07461. No gene is listed for this step.
3. New starting compound: Glycine => Iminoglycine. Glycine + Oxygen <=> Iminoglycine + Hydrogen peroxide (R07463, EC 1.4.3.19). Catalysed by glycine oxidase: thiO (PGA2_c08820), PGA2_c26900.
4. 1-Deoxy-D-xylulose 5-phosphate + Iminoglycine + Thiocarboxy-[sulfur-carrier protein] => 2-[(2R,5Z)-2-Carboxy-4-methylthiazol-5(2H)-ylidene]ethyl phosphate. 1-Deoxy-D-xylulose 5-phosphate + Iminoglycine + Thiocarboxy-[sulfur-carrier protein] <=> 2-[(2R,5Z)-2-Carboxy-4-methylthiazol-5(2H)-ylidene]ethyl phosphate + Sulfur-carrier protein + 2 H2O (R10247, EC 2.8.1.10). Catalysed by thiazole synthase: thiG (PGA2_c08800).
5. 2-[(2R,5Z)-2-Carboxy-4-methylthiazol-5(2H)-ylidene]ethyl phosphate => 2-(2-Carboxy-4-methylthiazol-5-yl)ethyl phosphate. Reaction R09977. No gene is listed for this step.
6. New starting compound: Aminoimidazole ribotide => 4-Amino-2-methyl-5-(phosphooxymethyl)pyrimidine. Aminoimidazole ribotide + S-Adenosyl-L-methionine <=> 4-Amino-2-methyl-5-(phosphooxymethyl)pyrimidine + 5'-Deoxyadenosine + L-Methionine + Formate + CO (R03472, EC 4.1.99.17). Catalysed by phosphomethylpyrimidine synthase: thiC (PGA2_c08830).
7. 4-Amino-2-methyl-5-(phosphooxymethyl)pyrimidine => 4-Amino-5-hydroxymethyl-2-methylpyrimidine diphosphate. ATP + 4-Amino-2-methyl-5-(phosphooxymethyl)pyrimidine <=> ADP + 4-Amino-5-hydroxymethyl-2-methylpyrimidine diphosphate (R04509, EC 2.7.4.7). Catalysed by hydroxymethylpyrimidine/phosphomethylpyrimidine kinase: thiD (PGA2_c08770).
8. 4-Amino-5-hydroxymethyl-2-methylpyrimidine diphosphate + 2-(2-Carboxy-4-methylthiazol-5-yl)ethyl phosphate => Thiamin monophosphate. 4-Amino-5-hydroxymethyl-2-methylpyrimidine diphosphate + 2-(2-Carboxy-4-methylthiazol-5-yl)ethyl phosphate <=> Thiamin monophosphate + Diphosphate + CO2 (R10712, EC 2.5.1.3). Catalysed by thiamine-phosphate pyrophosphorylase: thiE (PGA2_c08790), PGA2_c14980.
9. Thiamin monophosphate => Thiamin diphosphate. Reaction R00617. No gene is listed for this step.

[Pantothenate biosynthesis, valine/L-aspartate => pantothenate (module M00119, partly present)]
1. L-Valine <=> 3-Methyl-2-oxobutanoic acid. L-Valine + 2-Oxoglutarate <=> 3-Methyl-2-oxobutanoic acid + L-Glutamate (R01214, EC 2.6.1.42). Catalysed by branched-chain amino acid aminotransferase: PGA2_c03570, ilvE (PGA2_c32320).
2. 3-Methyl-2-oxobutanoic acid => 2-Dehydropantoate. 5,10-Methylenetetrahydrofolate + 3-Methyl-2-oxobutanoic acid + H2O <=> Tetrahydrofolate + 2-Dehydropantoate (R01226, EC 2.1.2.11). Catalysed by 3-methyl-2-oxobutanoate hydroxymethyltransferase: panB (PGA2_c00650).
3. 2-Dehydropantoate => (R)-Pantoate. Reaction R02472. No gene is listed for this step.
4. New starting compound: L-Aspartate => beta-Alanine. Reaction R00489. No gene is listed for this step.
5. (R)-Pantoate + beta-Alanine => Pantothenate. ATP + (R)-Pantoate + beta-Alanine <=> AMP + Diphosphate + Pantothenate (R02473, EC 6.3.2.1). Catalysed by pantoate--beta-alanine ligase: panC (PGA2_c00660).

[Further reactions]
Demethylmenaquinol => Menaquinol. Demethylmenaquinol + S-Adenosyl-L-methionine <=> Menaquinol + S-Adenosyl-L-homocysteine (R09736, EC 2.1.1.163). Catalysed by demethylmenaquinone methyltransferase / 2-methoxy-6-polyprenyl-1,4-benzoquinol methylase: ubiE.
Coproporphyrin III => Fe-coproporphyrin III. Fe-coproporphyrin III + 2 H+ <=> Coproporphyrin III + Fe2+ (R11329, EC 4.99.1.9). Catalysed by protoporphyrin/coproporphyrin ferrochelatase: hemH.
Glycine => 5-Aminolevulinate. Succinyl-CoA + Glycine <=> 5-Aminolevulinate + CoA + CO2 (R00830, EC 2.3.1.37). Catalysed by 5-aminolevulinate synthase: hemA (PGA2_c19240).
D-Glucose 1-phosphate => UDP-glucose. UTP + D-Glucose 1-phosphate <=> Diphosphate + UDP-glucose (R00289, EC 2.7.7.9). Catalysed by UTP--glucose-1-phosphate uridylyltransferase: celA (PGA2_c32690).
UDP-glucose => UDP-glucuronate. UDP-glucose + H2O + 2 NAD+ <=> UDP-glucuronate + 2 NADH + 2 H+ (R00286, EC 1.1.1.22). Catalysed by UDPglucose 6-dehydrogenase: ugd (PGA2_71p470).
Thiamine => Thiamin diphosphate. ATP + Thiamine <=> AMP + Thiamin diphosphate (R00619, EC 2.7.6.2). Catalysed by thiamine pyrophosphokinase: PGA2_c21750.
3-Sulfopyruvate => Sulfoacetaldehyde. 3-Sulfopyruvate <=> Sulfoacetaldehyde + CO2 (R05774, EC 4.1.1.79). Catalysed by sulfopyruvate decarboxylase subunit alpha: PGA2_c07490; sulfopyruvate decarboxylase subunit beta: PGA2_c07480.
3-Aminopropanal => beta-Alanine. 3-Aminopropanal + NAD+ + H2O <=> beta-Alanine + NADH + H+ (R00904, EC 1.2.1.3). Catalysed by aldehyde dehydrogenase (NAD+): betB (PGA2_239p0230), PGA2_239p1560, PGA2_95p210, PGA2_c00580, PGA2_c31070, PGA2_c31290.
8-Amino-7-(carboxyamino)nonanoate => Dethiobiotin. 8-Amino-7-(carboxyamino)nonanoate + ATP <=> Dethiobiotin + ADP + Orthophosphate (R12934, EC 6.3.3.3). Catalysed by dethiobiotin synthetase: bioD.
Chorismate => 4-Amino-4-deoxychorismate. Chorismate + L-Glutamine <=> 4-Amino-4-deoxychorismate + L-Glutamate (R01716, EC 2.6.1.85). Catalysed by para-aminobenzoate synthetase component I: PGA2_c22560.
4-Amino-4-deoxychorismate => 4-Aminobenzoate. 4-Amino-4-deoxychorismate <=> 4-Aminobenzoate + Pyruvate (R05553, EC 4.1.3.38). Catalysed by 4-amino-4-deoxychorismate lyase: PGA2_c22550.
Heme => Heme O. Heme + H2O + trans,trans-Farnesyl diphosphate <=> Heme O + Diphosphate (R07411, EC 2.5.1.141). Catalysed by heme o synthase: ctaB (PGA2_c05820).
Heme O => Heme A. Heme O + H2O + 2 Acceptor <=> Heme A + 2 Reduced acceptor (R07412, EC 1.17.99.9). Catalysed by heme a synthase: ctaA (PGA2_c15000).
GTP => 7,8-Dihydroneopterin 3'-triphosphate. GTP + H2O <=> 7,8-Dihydroneopterin 3'-triphosphate + Formate (R00424, EC 3.5.4.16). Catalysed by GTP cyclohydrolase IB: PGA2_c21490.
7,8-Dihydroneopterin 3'-triphosphate => 6-Pyruvoyltetrahydropterin. 7,8-Dihydroneopterin 3'-triphosphate <=> 6-Pyruvoyltetrahydropterin + Triphosphate (R04286, EC 4.2.3.12). Catalysed by 6-pyruvoyltetrahydropterin/6-carboxytetrahydropterin synthase: queD (PGA2_c05160).
4-Methyl-5-(2-phosphooxyethyl)thiazole + 4-Amino-5-hydroxymethyl-2-methylpyrimidine diphosphate => Thiamin monophosphate. 4-Amino-5-hydroxymethyl-2-methylpyrimidine diphosphate + 4-Methyl-5-(2-phosphooxyethyl)thiazole <=> Diphosphate + Thiamin monophosphate (R03223, EC 2.5.1.3). Catalysed by thiamine-phosphate pyrophosphorylase: thiE, PGA2_c14980.
NAD+ => NADP+. ATP + NAD+ <=> ADP + NADP+ (R00104, EC 2.7.1.23). Catalysed by NAD+ kinase: PGA2_c11880.
Dihydrofolate <=> Folate. Dihydrofolate + NAD+ <=> Folate + NADH + H+ (R02235, EC 1.5.1.3). Catalysed by dihydrofolate reductase: folA.
Folate => Tetrahydrofolate. Tetrahydrofolate + 2 NAD+ <=> Folate + 2 NADH + 2 H+ (R00937, EC 1.5.1.3). Catalysed by dihydrofolate reductase: folA.
Tetrahydrofolate <=> THF-L-glutamate. ATP + Tetrahydrofolate + L-Glutamate <=> ADP + Orthophosphate + THF-L-glutamate (R00942, EC 6.3.2.17). Catalysed by dihydrofolate synthase / folylpolyglutamate synthase: folC.
Folate => Tetrahydrofolate. Tetrahydrofolate + 2 NADP+ <=> Folate + 2 NADPH + 2 H+ (R00940, EC 1.5.1.3). Catalysed by dihydrofolate reductase: folA.
Dihydrofolate <=> Folate. Dihydrofolate + NADP+ <=> Folate + NADPH + H+ (R02236, EC 1.5.1.3). Catalysed by dihydrofolate reductase: folA.
UDP-glucuronate <=> UDP-D-galacturonate (R01385, EC 5.1.3.6). Catalysed by UDP-glucuronate 4-epimerase: PGA2_71p460.
4-Amino-5-hydroxymethyl-2-methylpyrimidine => 4-Amino-2-methyl-5-(phosphooxymethyl)pyrimidine. ATP + 4-Amino-5-hydroxymethyl-2-methylpyrimidine <=> ADP + 4-Amino-2-methyl-5-(phosphooxymethyl)pyrimidine (R03471, EC 2.7.1.49). Catalysed by hydroxymethylpyrimidine/phosphomethylpyrimidine kinase: thiD.
Enzyme N6-(dihydrolipoyl)lysine <=> Enzyme N6-(lipoyl)lysine. Enzyme N6-(dihydrolipoyl)lysine + NAD+ <=> Enzyme N6-(lipoyl)lysine + NADH + H+ (R07618, EC 1.8.1.4). Catalysed by dihydrolipoyl dehydrogenase: lpdA (PGA2_95p350), lpd (PGA2_c03140), lpdA1 (PGA2_c17190).
L-Methionine => S-Adenosyl-L-methionine. Orthophosphate + Diphosphate + S-Adenosyl-L-methionine <=> ATP + L-Methionine + H2O (R00177, EC 2.5.1.6). Catalysed by S-adenosylmethionine synthetase: metK (PGA2_c04330).
Nicotinamide => Nicotinate. Nicotinamide + H2O <=> Nicotinate + Ammonia (R01268, EC 3.5.1.19). Catalysed by nicotinamidase/pyrazinamidase: pncA (PGA2_c00550).
Nicotinate => Nicotinate D-ribonucleotide. Nicotinate D-ribonucleotide + Diphosphate + ADP + Orthophosphate <=> Nicotinate + 5-Phospho-alpha-D-ribose 1-diphosphate + ATP + H2O + H+ (R01724, EC 6.3.4.21). Catalysed by nicotinate phosphoribosyltransferase: pncB (PGA2_c00570).
Cob(I)alamin => Cobamide coenzyme. ATP + Cob(I)alamin <=> Triphosphate + Cobamide coenzyme (R01492, EC 2.5.1.17). Catalysed by cob(I)alamin adenosyltransferase: PGA2_c29630; cob(I)alamin adenosyltransferase: cobO.
3-(4-Hydroxyphenyl)pyruvate => Homogentisate. 3-(4-Hydroxyphenyl)pyruvate + Oxygen <=> Homogentisate + CO2 (R02521, EC 1.13.11.27). Catalysed by 4-hydroxyphenylpyruvate dioxygenase: hpd (PGA2_c07120).
L-Cysteine => [Enzyme]-S-sulfanylcysteine. [Enzyme]-cysteine + L-Cysteine <=> [Enzyme]-S-sulfanylcysteine + L-Alanine (R07460, EC 2.8.1.7). Catalysed by cysteine desulfurase: PGA2_c15250.
Reduced FMN => Dimethylbenzimidazole. Reduced FMN + Oxygen <=> Dimethylbenzimidazole + D-Erythrose 4-phosphate + H2O (R09083, EC 1.13.11.79). Catalysed by 5,6-dimethylbenzimidazole synthase: PGA2_c30310.
7,8-Dihydrobiopterin => Tetrahydrobiopterin. Tetrahydrobiopterin + NADP+ <=> 7,8-Dihydrobiopterin + NADPH + H+ (R11765, EC 1.5.1.3). Catalysed by dihydrofolate reductase: folA.
THF-polyglutamate <=> THF-polyglutamate. ATP + THF-polyglutamate(n) + L-Glutamate <=> ADP + Orthophosphate + THF-polyglutamate(n+1) (R04241, EC 6.3.2.17). Catalysed by dihydrofolate synthase / folylpolyglutamate synthase: folC.

[Modules complete in this genome]
Adenine ribonucleotide biosynthesis, IMP => ADP,ATP (M00049)
Pyrimidine ribonucleotide biosynthesis, UMP => UDP/UTP,CDP/CTP (M00052)
C1-unit interconversion, prokaryotes (M00140)
NAD biosynthesis, aspartate => quinolinate => NAD (M00115)
Glutathione biosynthesis, glutamate => glutathione (M00118)
Coenzyme A biosynthesis, pantothenate => CoA (M00120)
Cobalamin biosynthesis, cobyrinate a,c-diamide => cobalamin (M00122)
Biotin biosynthesis, pimeloyl-ACP/CoA => biotin (M00123)
Pimeloyl-ACP biosynthesis, BioC-BioH pathway, malonyl-ACP => pimeloyl-ACP (M00572)
Lipoic acid biosynthesis, plants and bacteria, octanoyl-ACP => dihydrolipoyl-E2/H (M00881)
Molybdenum cofactor biosynthesis, GTP => molybdenum cofactor (M00880)
Cobalamin biosynthesis, aerobic, uroporphyrinogen III => precorrin 2 => cobyrinate a,c-diamide (M00925)
